Cardiolipin Biosynthesis CL(14:1(9Z)/16:0/18:1(9Z)/22:1(9Z)) (PW011071)

Organism: Saccharomyces cerevisiae S288C
Source: YMDB

Reactions of these enzymes among the pathway's metabolites:
1. PA(14:1(9Z)/16:0) + Hydrogen Ion + Cytidine triphosphate => Pyrophosphate + CDP-DG(14:1(9Z)/16:0); enzyme: Phosphatidate cytidylyltransferase (CDS1), Phosphatidate cytidylyltransferase, mitochondrial (TAM41)
2. CDP-DG(14:1(9Z)/16:0) + Glycerol 3-phosphate => PGP(14:1(9Z)/16:0) + Hydrogen Ion + Cytidine monophosphate; enzyme: CDP-diacylglycerol--glycerol-3-phosphate 3-phosphatidyltransferase (PGS1)
3. PGP(14:1(9Z)/16:0) + Water => Phosphate + PG(14:1(9Z)/16:0); enzyme: Phosphatidylglycerophosphatase GEP4, mitochondrial (GEP4)
4. PG(14:1(9Z)/16:0) + CDP-DG(18:1(9Z)/22:1(9Z)) => Cytidine monophosphate + Hydrogen Ion + CL(14:1(9Z)/16:0/18:1(9Z)/22:1(9Z)); enzyme: Cardiolipin synthase (CRD1)
5. CL(14:1(9Z)/16:0/18:1(9Z)/22:1(9Z)) => 1-MLCL(0:0/16:0/16:0/16:0); enzyme: Cld1p (N1P9W4)
6. 2-MLCL(16:0/16:0/16:0/0:0) => CL(14:1(9Z)/16:0/18:1(9Z)/22:1(9Z)); enzyme: Taz1p (N1NWI7)

Proteins:
Probable 1-acyl-sn-glycerol-3-phosphate acyltransferase (SLC1, YDL052C, P33333); Glycerol-3-phosphate O-acyltransferase 1 (GPT1, YBL011W, P32784); Glycerol-3-phosphate O-acyltransferase 2 (GPT2, YKR067W, P36148); Lysophospholipid acyltransferase (ALE1, YOR175C, Q08548); CDP-diacylglycerol--glycerol-3-phosphate 3-phosphatidyltransferase (PGS1, YCL004W, P25578); Phosphatidate cytidylyltransferase (CDS1, YBR029C, P38221); Cardiolipin synthase (CRD1, YDL142C, Q07560); Lipase 5 (TGL5, YOR081C, Q12043); Lipase 4 (TGL4, YKR089C, P36165); Phosphatidylglycerophosphatase GEP4, mitochondrial (GEP4, YHR100C, P38812); Taz1p (N1NWI7); Cld1p (N1P9W4); Mitochondrial distribution and morphology protein 35 (MDM35, YKL053C-A, O60200); Mitochondrial distribution and morphology protein 10 (MDM10, YAL010C, P18409); Maintenance of mitochondrial morphology protein 1 (MMM1, YLL006W, P41800); Mitochondrial distribution and morphology protein 34 (MDM34, YGL219C, P53083); Phosphatidate cytidylyltransferase, mitochondrial (TAM41, YGR046W, P53230); Protein UPS1, mitochondrial (UPS1, YLR193C, Q05776); Lysophosphatidic acid:oleoyl-CoA acyltransferase 1 (LOA1, YPR139C, Q06508); Mitochondrial distribution and morphology protein 12 (MDM12, YOL009C, Q92328)

Metabolites:
Coenzyme A; Glycerol 3-phosphate; Pyrophosphate; LPA(16:0/0:0); Cytidine triphosphate; Palmityl-CoA; Dihydroxyacetone phosphate; Cytidine monophosphate; NADPH; NADP; hexadec-2-enoyl-CoA; palmitoyl-CoA; hydron; water; phosphate; PA(14:1(9Z)/16:0); PA(16:0/16:1(9Z)); CL(14:1(9Z)/16:0/18:1(9Z)/22:1(9Z)); 1-MLCL(0:0/16:0/16:0/16:0); 2-MLCL(16:0/16:0/16:0/0:0); CDP-DG(14:1(9Z)/16:0); CDP-DG(18:1(9Z)/22:1(9Z)); PGP(14:1(9Z)/16:0); PG(14:1(9Z)/16:0); Glycerone phosphate